One subsystem of finalNodulatedPlant_amide (diCenzo-Lab/011_2023_Soybean_FBA), a genome-scale metabolic model of an organism or community that the file does not name: 5 reactions and 5 genes.
The model file names no subsystems; reactions are grouped by the subsystem or pathway that their identifiers have in BiGG, VMH, KEGG or MetaCyc, so a group may be only a fragment of its pathway.

1. Bacteroid_ADSK
   Bacteroid_aps + Bacteroid_atp -> Bacteroid_adp + Bacteroid_h + Bacteroid_paps  (cytosol)
   Genes: Bacteroid_bll1475

2. Bacteroid_SADT
   Bacteroid_atp + Bacteroid_h + Bacteroid_so4 -> Bacteroid_aps + Bacteroid_ppi  (cytosol)
   Genes: Bacteroid_bll1475 and Bacteroid_bll1476

3. Bacteroid_SULR
   5 Bacteroid_h + 3 Bacteroid_nadph + Bacteroid_so3 <-> 3 Bacteroid_h2o + Bacteroid_h2s + 3 Bacteroid_nadp  (cytosol)
   Genes: (Bacteroid_bll7967) and Bacteroid_blr1479

4. Bacteroid_BPNT
   Bacteroid_h2o + Bacteroid_pap -> Bacteroid_amp + Bacteroid_pi  (cytosol)

5. Bacteroid_PASR
   Bacteroid_paps + Bacteroid_trdrd -> 2 Bacteroid_h + Bacteroid_pap + Bacteroid_so3 + Bacteroid_trdox  (cytosol)
   Genes: Bacteroid_blr1481

Genes: Bacteroid_bll1475, Bacteroid_blr1481, Bacteroid_bll1476, Bacteroid_bll7967, Bacteroid_blr1479

Subsystem: bja00920